Lightreactions in an organism or community that the file does not name (part 42 of 60)
Subsystem of Model Exported from COBRA Toolbox (emilpaulitz/PCM), a genome-scale metabolic model of an organism or community that the file does not name. It holds 1530 reactions and 107 genes.

1110. photosystem II, EC 1.10.3.9
   2 H2O, water [chloroplast] + 4 H+, proton [chloroplast] + 4 Photon [chloroplast] + 2 Plastoquinone-9 [chloroplast] + 0.00847227 prot_G00279 [chloroplast] + 0.0043989 prot_G00287 [chloroplast] + 0.00585607 prot_G00307 [chloroplast] + 0.00411388 prot_G00566 [chloroplast] + 0.00354605 prot_G00567 [chloroplast] + 0.00863284 prot_G00585 [chloroplast] + 0.00334461 prot_G00915 [chloroplast] + 0.00721216 prot_G01119 [chloroplast] + 0.0106272 prot_G01304 [chloroplast] + 0.00340117 prot_G01676 [chloroplast] + 0.0118793 prot_G01703 [chloroplast] + 0.0266649 prot_G01705 [chloroplast] + 0.0170967 prot_G01706 [chloroplast] + 0.0114665 prot_G01724 [chloroplast] + 0.00342562 prot_P56779 [chloroplast] + 0.00150243 prot_P56781 [chloroplast] + 0.0025454 prot_P56782 [chloroplast] + 0.00239724 prot_P56790 [chloroplast] + 0.00163125 prot_P60129 [chloroplast] + 0.00139477 prot_P61839 [chloroplast] + 0.00161446 prot_P62095 [chloroplast] + 0.00152104 prot_P62100 [chloroplast] + 0.00138054 prot_P62109 [chloroplast] + 0.00172321 prot_P62113 [chloroplast] -> O2, oxygen [chloroplast] + 4 H+, proton [thylakoidLumen] + 2 Plastoquinol-9 [chloroplast]
   Genes: ATTaz_0_CG10110 and ATTaz_0_CG10310 and ATTaz_0_CG10360 and ATTaz_0_CG10860 and ATTaz_0_CG10990 and ATTaz_0_1G42060 and ATTaz_0_1G59500 and ATTaz_0_1G70150 and ATTaz_0_2G13910 and ATTaz_0_2G29660 and ATTaz_0_2G29860 and ATTaz_0_3G30370 and ATTaz_0_4G28460 and ATTaz_0_5G64940 and AtCg00070 and AtCg00080 and AtCg00220 and AtCg00300 and AtCg00550 and AtCg00560 and AtCg00570 and AtCg00580 and AtCg00690 and AtCg00700

1111. photosystem II, EC 1.10.3.9
   2 H2O, water [chloroplast] + 4 H+, proton [chloroplast] + 4 Photon [chloroplast] + 2 Plastoquinone-9 [chloroplast] + 0.00851752 prot_G00277 [chloroplast] + 0.00847227 prot_G00279 [chloroplast] + 0.0043989 prot_G00287 [chloroplast] + 0.00585607 prot_G00307 [chloroplast] + 0.00411388 prot_G00566 [chloroplast] + 0.00354605 prot_G00567 [chloroplast] + 0.00334461 prot_G00915 [chloroplast] + 0.00747528 prot_G01159 [chloroplast] + 0.0106272 prot_G01304 [chloroplast] + 0.0170967 prot_G01589 [chloroplast] + 0.00340117 prot_G01626 [chloroplast] + 0.0118793 prot_G01641 [chloroplast] + 0.0266649 prot_G01705 [chloroplast] + 0.0114665 prot_G01724 [chloroplast] + 0.00342562 prot_P56779 [chloroplast] + 0.00150243 prot_P56781 [chloroplast] + 0.0025454 prot_P56782 [chloroplast] + 0.00239724 prot_P56790 [chloroplast] + 0.00163125 prot_P60129 [chloroplast] + 0.00139477 prot_P61839 [chloroplast] + 0.00161446 prot_P62095 [chloroplast] + 0.00152104 prot_P62100 [chloroplast] + 0.00138054 prot_P62109 [chloroplast] + 0.00172321 prot_P62113 [chloroplast] -> O2, oxygen [chloroplast] + 4 H+, proton [thylakoidLumen] + 2 Plastoquinol-9 [chloroplast]
   Genes: ATTaz_0_CG10050 and ATTaz_0_CG10310 and ATTaz_0_CG10360 and ATTaz_0_CG10700 and ATTaz_0_CG10710 and ATTaz_0_1G15460 and ATTaz_0_1G42060 and ATTaz_0_1G59500 and ATTaz_0_1G70150 and ATTaz_0_2G13910 and ATTaz_0_2G29660 and ATTaz_0_3G30370 and ATTaz_0_4G14310 and ATTaz_0_5G64940 and AtCg00070 and AtCg00080 and AtCg00220 and AtCg00300 and AtCg00550 and AtCg00560 and AtCg00570 and AtCg00580 and AtCg00690 and AtCg00700

1112. photosystem II, EC 1.10.3.9
   2 H2O, water [chloroplast] + 4 H+, proton [chloroplast] + 4 Photon [chloroplast] + 2 Plastoquinone-9 [chloroplast] + 0.00851752 prot_G00277 [chloroplast] + 0.00847227 prot_G00279 [chloroplast] + 0.0043989 prot_G00287 [chloroplast] + 0.00585607 prot_G00307 [chloroplast] + 0.00411388 prot_G00566 [chloroplast] + 0.00354605 prot_G00567 [chloroplast] + 0.00334461 prot_G00915 [chloroplast] + 0.00747528 prot_G01159 [chloroplast] + 0.0106272 prot_G01304 [chloroplast] + 0.0170967 prot_G01604 [chloroplast] + 0.00340117 prot_G01624 [chloroplast] + 0.0118793 prot_G01641 [chloroplast] + 0.00884852 prot_G01678 [chloroplast] + 0.0266649 prot_G01705 [chloroplast] + 0.00342562 prot_P56779 [chloroplast] + 0.00150243 prot_P56781 [chloroplast] + 0.0025454 prot_P56782 [chloroplast] + 0.00239724 prot_P56790 [chloroplast] + 0.00163125 prot_P60129 [chloroplast] + 0.00139477 prot_P61839 [chloroplast] + 0.00161446 prot_P62095 [chloroplast] + 0.00152104 prot_P62100 [chloroplast] + 0.00138054 prot_P62109 [chloroplast] + 0.00172321 prot_P62113 [chloroplast] -> O2, oxygen [chloroplast] + 4 H+, proton [thylakoidLumen] + 2 Plastoquinol-9 [chloroplast]
   Genes: ATTaz_0_CG10050 and ATTaz_0_CG10250 and ATTaz_0_CG10360 and ATTaz_0_CG10570 and ATTaz_0_CG10850 and ATTaz_0_1G15460 and ATTaz_0_1G42060 and ATTaz_0_1G59500 and ATTaz_0_1G70150 and ATTaz_0_2G13910 and ATTaz_0_2G29660 and ATTaz_0_3G30370 and ATTaz_0_4G14310 and ATTaz_0_5G64940 and AtCg00070 and AtCg00080 and AtCg00220 and AtCg00300 and AtCg00550 and AtCg00560 and AtCg00570 and AtCg00580 and AtCg00690 and AtCg00700

1113. photosystem II, EC 1.10.3.9
   2 H2O, water [chloroplast] + 4 H+, proton [chloroplast] + 4 Photon [chloroplast] + 2 Plastoquinone-9 [chloroplast] + 0.00851752 prot_G00277 [chloroplast] + 0.00847227 prot_G00279 [chloroplast] + 0.0043989 prot_G00287 [chloroplast] + 0.00585607 prot_G00307 [chloroplast] + 0.00411388 prot_G00566 [chloroplast] + 0.00354605 prot_G00567 [chloroplast] + 0.00334461 prot_G00915 [chloroplast] + 0.00747528 prot_G01159 [chloroplast] + 0.0106272 prot_G01304 [chloroplast] + 0.0170967 prot_G01597 [chloroplast] + 0.0118793 prot_G01641 [chloroplast] + 0.00340117 prot_G01676 [chloroplast] + 0.00884852 prot_G01678 [chloroplast] + 0.0266649 prot_G01705 [chloroplast] + 0.00342562 prot_P56779 [chloroplast] + 0.00150243 prot_P56781 [chloroplast] + 0.0025454 prot_P56782 [chloroplast] + 0.00239724 prot_P56790 [chloroplast] + 0.00163125 prot_P60129 [chloroplast] + 0.00139477 prot_P61839 [chloroplast] + 0.00161446 prot_P62095 [chloroplast] + 0.00152104 prot_P62100 [chloroplast] + 0.00138054 prot_P62109 [chloroplast] + 0.00172321 prot_P62113 [chloroplast] -> O2, oxygen [chloroplast] + 4 H+, proton [thylakoidLumen] + 2 Plastoquinol-9 [chloroplast]
   Genes: ATTaz_0_CG10050 and ATTaz_0_CG10250 and ATTaz_0_CG10360 and ATTaz_0_CG10560 and ATTaz_0_CG10860 and ATTaz_0_1G15460 and ATTaz_0_1G42060 and ATTaz_0_1G59500 and ATTaz_0_1G70150 and ATTaz_0_2G13910 and ATTaz_0_2G29660 and ATTaz_0_3G30370 and ATTaz_0_4G14310 and ATTaz_0_5G64940 and AtCg00070 and AtCg00080 and AtCg00220 and AtCg00300 and AtCg00550 and AtCg00560 and AtCg00570 and AtCg00580 and AtCg00690 and AtCg00700

1114. photosystem II, EC 1.10.3.9
   2 H2O, water [chloroplast] + 4 H+, proton [chloroplast] + 4 Photon [chloroplast] + 2 Plastoquinone-9 [chloroplast] + 0.00851752 prot_G00277 [chloroplast] + 0.00847227 prot_G00279 [chloroplast] + 0.0043989 prot_G00287 [chloroplast] + 0.00585607 prot_G00307 [chloroplast] + 0.00411388 prot_G00566 [chloroplast] + 0.00354605 prot_G00567 [chloroplast] + 0.00334461 prot_G00915 [chloroplast] + 0.00747528 prot_G01159 [chloroplast] + 0.0106272 prot_G01304 [chloroplast] + 0.0170967 prot_G01589 [chloroplast] + 0.00340117 prot_G01624 [chloroplast] + 0.011025 prot_G01648 [chloroplast] + 0.00884852 prot_G01678 [chloroplast] + 0.0266649 prot_G01705 [chloroplast] + 0.00342562 prot_P56779 [chloroplast] + 0.00150243 prot_P56781 [chloroplast] + 0.0025454 prot_P56782 [chloroplast] + 0.00239724 prot_P56790 [chloroplast] + 0.00163125 prot_P60129 [chloroplast] + 0.00139477 prot_P61839 [chloroplast] + 0.00161446 prot_P62095 [chloroplast] + 0.00152104 prot_P62100 [chloroplast] + 0.00138054 prot_P62109 [chloroplast] + 0.00172321 prot_P62113 [chloroplast] -> O2, oxygen [chloroplast] + 4 H+, proton [thylakoidLumen] + 2 Plastoquinol-9 [chloroplast]
   Genes: ATTaz_0_CG10190 and ATTaz_0_CG10250 and ATTaz_0_CG10360 and ATTaz_0_CG10570 and ATTaz_0_CG10700 and ATTaz_0_1G15460 and ATTaz_0_1G42060 and ATTaz_0_1G59500 and ATTaz_0_1G70150 and ATTaz_0_2G13910 and ATTaz_0_2G29660 and ATTaz_0_3G30370 and ATTaz_0_4G14310 and ATTaz_0_5G64940 and AtCg00070 and AtCg00080 and AtCg00220 and AtCg00300 and AtCg00550 and AtCg00560 and AtCg00570 and AtCg00580 and AtCg00690 and AtCg00700

1115. photosystem II, EC 1.10.3.9
   2 H2O, water [chloroplast] + 4 H+, proton [chloroplast] + 4 Photon [chloroplast] + 2 Plastoquinone-9 [chloroplast] + 0.00851752 prot_G00277 [chloroplast] + 0.00847227 prot_G00279 [chloroplast] + 0.0043989 prot_G00287 [chloroplast] + 0.00585607 prot_G00307 [chloroplast] + 0.00411388 prot_G00566 [chloroplast] + 0.00354605 prot_G00567 [chloroplast] + 0.00334461 prot_G00915 [chloroplast] + 0.00747528 prot_G01159 [chloroplast] + 0.0106272 prot_G01304 [chloroplast] + 0.0170967 prot_G01597 [chloroplast] + 0.00340117 prot_G01626 [chloroplast] + 0.011025 prot_G01648 [chloroplast] + 0.00884852 prot_G01678 [chloroplast] + 0.0266649 prot_G01705 [chloroplast] + 0.00342562 prot_P56779 [chloroplast] + 0.00150243 prot_P56781 [chloroplast] + 0.0025454 prot_P56782 [chloroplast] + 0.00239724 prot_P56790 [chloroplast] + 0.00163125 prot_P60129 [chloroplast] + 0.00139477 prot_P61839 [chloroplast] + 0.00161446 prot_P62095 [chloroplast] + 0.00152104 prot_P62100 [chloroplast] + 0.00138054 prot_P62109 [chloroplast] + 0.00172321 prot_P62113 [chloroplast] -> O2, oxygen [chloroplast] + 4 H+, proton [thylakoidLumen] + 2 Plastoquinol-9 [chloroplast]
   Genes: ATTaz_0_CG10190 and ATTaz_0_CG10250 and ATTaz_0_CG10360 and ATTaz_0_CG10560 and ATTaz_0_CG10710 and ATTaz_0_1G15460 and ATTaz_0_1G42060 and ATTaz_0_1G59500 and ATTaz_0_1G70150 and ATTaz_0_2G13910 and ATTaz_0_2G29660 and ATTaz_0_3G30370 and ATTaz_0_4G14310 and ATTaz_0_5G64940 and AtCg00070 and AtCg00080 and AtCg00220 and AtCg00300 and AtCg00550 and AtCg00560 and AtCg00570 and AtCg00580 and AtCg00690 and AtCg00700

1116. photosystem II, EC 1.10.3.9
   2 H2O, water [chloroplast] + 4 H+, proton [chloroplast] + 4 Photon [chloroplast] + 2 Plastoquinone-9 [chloroplast] + 0.00851752 prot_G00277 [chloroplast] + 0.00847227 prot_G00279 [chloroplast] + 0.0043989 prot_G00287 [chloroplast] + 0.00585607 prot_G00307 [chloroplast] + 0.00411388 prot_G00566 [chloroplast] + 0.00354605 prot_G00567 [chloroplast] + 0.00334461 prot_G00915 [chloroplast] + 0.00747528 prot_G01159 [chloroplast] + 0.0106272 prot_G01304 [chloroplast] + 0.0170967 prot_G01589 [chloroplast] + 0.00340117 prot_G01626 [chloroplast] + 0.0118793 prot_G01641 [chloroplast] + 0.00884852 prot_G01678 [chloroplast] + 0.0266649 prot_G01705 [chloroplast] + 0.00342562 prot_P56779 [chloroplast] + 0.00150243 prot_P56781 [chloroplast] + 0.0025454 prot_P56782 [chloroplast] + 0.00239724 prot_P56790 [chloroplast] + 0.00163125 prot_P60129 [chloroplast] + 0.00139477 prot_P61839 [chloroplast] + 0.00161446 prot_P62095 [chloroplast] + 0.00152104 prot_P62100 [chloroplast] + 0.00138054 prot_P62109 [chloroplast] + 0.00172321 prot_P62113 [chloroplast] -> O2, oxygen [chloroplast] + 4 H+, proton [thylakoidLumen] + 2 Plastoquinol-9 [chloroplast]
   Genes: ATTaz_0_CG10050 and ATTaz_0_CG10250 and ATTaz_0_CG10360 and ATTaz_0_CG10700 and ATTaz_0_CG10710 and ATTaz_0_1G15460 and ATTaz_0_1G42060 and ATTaz_0_1G59500 and ATTaz_0_1G70150 and ATTaz_0_2G13910 and ATTaz_0_2G29660 and ATTaz_0_3G30370 and ATTaz_0_4G14310 and ATTaz_0_5G64940 and AtCg00070 and AtCg00080 and AtCg00220 and AtCg00300 and AtCg00550 and AtCg00560 and AtCg00570 and AtCg00580 and AtCg00690 and AtCg00700

1117. photosystem II, EC 1.10.3.9
   2 H2O, water [chloroplast] + 4 H+, proton [chloroplast] + 4 Photon [chloroplast] + 2 Plastoquinone-9 [chloroplast] + 0.00851752 prot_G00277 [chloroplast] + 0.00847227 prot_G00279 [chloroplast] + 0.0043989 prot_G00287 [chloroplast] + 0.00585607 prot_G00307 [chloroplast] + 0.00411388 prot_G00566 [chloroplast] + 0.00354605 prot_G00567 [chloroplast] + 0.00334461 prot_G00915 [chloroplast] + 0.00747528 prot_G01159 [chloroplast] + 0.0106272 prot_G01304 [chloroplast] + 0.0170967 prot_G01589 [chloroplast] + 0.00340117 prot_G01624 [chloroplast] + 0.0118793 prot_G01703 [chloroplast] + 0.0266649 prot_G01705 [chloroplast] + 0.0114665 prot_G01724 [chloroplast] + 0.00342562 prot_P56779 [chloroplast] + 0.00150243 prot_P56781 [chloroplast] + 0.0025454 prot_P56782 [chloroplast] + 0.00239724 prot_P56790 [chloroplast] + 0.00163125 prot_P60129 [chloroplast] + 0.00139477 prot_P61839 [chloroplast] + 0.00161446 prot_P62095 [chloroplast] + 0.00152104 prot_P62100 [chloroplast] + 0.00138054 prot_P62109 [chloroplast] + 0.00172321 prot_P62113 [chloroplast] -> O2, oxygen [chloroplast] + 4 H+, proton [thylakoidLumen] + 2 Plastoquinol-9 [chloroplast]
   Genes: ATTaz_0_CG10110 and ATTaz_0_CG10310 and ATTaz_0_CG10360 and ATTaz_0_CG10570 and ATTaz_0_CG10700 and ATTaz_0_1G15460 and ATTaz_0_1G42060 and ATTaz_0_1G59500 and ATTaz_0_1G70150 and ATTaz_0_2G13910 and ATTaz_0_2G29660 and ATTaz_0_3G30370 and ATTaz_0_4G14310 and ATTaz_0_5G64940 and AtCg00070 and AtCg00080 and AtCg00220 and AtCg00300 and AtCg00550 and AtCg00560 and AtCg00570 and AtCg00580 and AtCg00690 and AtCg00700

1118. photosystem II, EC 1.10.3.9
   2 H2O, water [chloroplast] + 4 H+, proton [chloroplast] + 4 Photon [chloroplast] + 2 Plastoquinone-9 [chloroplast] + 0.00851752 prot_G00277 [chloroplast] + 0.00847227 prot_G00279 [chloroplast] + 0.0043989 prot_G00287 [chloroplast] + 0.00585607 prot_G00307 [chloroplast] + 0.00411388 prot_G00566 [chloroplast] + 0.00354605 prot_G00567 [chloroplast] + 0.00334461 prot_G00915 [chloroplast] + 0.00747528 prot_G01159 [chloroplast] + 0.0106272 prot_G01304 [chloroplast] + 0.0170967 prot_G01597 [chloroplast] + 0.00340117 prot_G01626 [chloroplast] + 0.0118793 prot_G01703 [chloroplast] + 0.0266649 prot_G01705 [chloroplast] + 0.0114665 prot_G01724 [chloroplast] + 0.00342562 prot_P56779 [chloroplast] + 0.00150243 prot_P56781 [chloroplast] + 0.0025454 prot_P56782 [chloroplast] + 0.00239724 prot_P56790 [chloroplast] + 0.00163125 prot_P60129 [chloroplast] + 0.00139477 prot_P61839 [chloroplast] + 0.00161446 prot_P62095 [chloroplast] + 0.00152104 prot_P62100 [chloroplast] + 0.00138054 prot_P62109 [chloroplast] + 0.00172321 prot_P62113 [chloroplast] -> O2, oxygen [chloroplast] + 4 H+, proton [thylakoidLumen] + 2 Plastoquinol-9 [chloroplast]
   Genes: ATTaz_0_CG10110 and ATTaz_0_CG10310 and ATTaz_0_CG10360 and ATTaz_0_CG10560 and ATTaz_0_CG10710 and ATTaz_0_1G15460 and ATTaz_0_1G42060 and ATTaz_0_1G59500 and ATTaz_0_1G70150 and ATTaz_0_2G13910 and ATTaz_0_2G29660 and ATTaz_0_3G30370 and ATTaz_0_4G14310 and ATTaz_0_5G64940 and AtCg00070 and AtCg00080 and AtCg00220 and AtCg00300 and AtCg00550 and AtCg00560 and AtCg00570 and AtCg00580 and AtCg00690 and AtCg00700

1119. photosystem II, EC 1.10.3.9
   2 H2O, water [chloroplast] + 4 H+, proton [chloroplast] + 4 Photon [chloroplast] + 2 Plastoquinone-9 [chloroplast] + 0.00851752 prot_G00277 [chloroplast] + 0.00847227 prot_G00279 [chloroplast] + 0.0043989 prot_G00287 [chloroplast] + 0.00585607 prot_G00307 [chloroplast] + 0.00411388 prot_G00566 [chloroplast] + 0.00354605 prot_G00567 [chloroplast] + 0.00334461 prot_G00915 [chloroplast] + 0.00747528 prot_G01159 [chloroplast] + 0.0106272 prot_G01304 [chloroplast] + 0.0170967 prot_G01597 [chloroplast] + 0.00340117 prot_G01624 [chloroplast] + 0.011025 prot_G01648 [chloroplast] + 0.0266649 prot_G01705 [chloroplast] + 0.0114665 prot_G01724 [chloroplast] + 0.00342562 prot_P56779 [chloroplast] + 0.00150243 prot_P56781 [chloroplast] + 0.0025454 prot_P56782 [chloroplast] + 0.00239724 prot_P56790 [chloroplast] + 0.00163125 prot_P60129 [chloroplast] + 0.00139477 prot_P61839 [chloroplast] + 0.00161446 prot_P62095 [chloroplast] + 0.00152104 prot_P62100 [chloroplast] + 0.00138054 prot_P62109 [chloroplast] + 0.00172321 prot_P62113 [chloroplast] -> O2, oxygen [chloroplast] + 4 H+, proton [thylakoidLumen] + 2 Plastoquinol-9 [chloroplast]
   Genes: ATTaz_0_CG10190 and ATTaz_0_CG10310 and ATTaz_0_CG10360 and ATTaz_0_CG10560 and ATTaz_0_CG10570 and ATTaz_0_1G15460 and ATTaz_0_1G42060 and ATTaz_0_1G59500 and ATTaz_0_1G70150 and ATTaz_0_2G13910 and ATTaz_0_2G29660 and ATTaz_0_3G30370 and ATTaz_0_4G14310 and ATTaz_0_5G64940 and AtCg00070 and AtCg00080 and AtCg00220 and AtCg00300 and AtCg00550 and AtCg00560 and AtCg00570 and AtCg00580 and AtCg00690 and AtCg00700

1120. photosystem II, EC 1.10.3.9
   2 H2O, water [chloroplast] + 4 H+, proton [chloroplast] + 4 Photon [chloroplast] + 2 Plastoquinone-9 [chloroplast] + 0.00851752 prot_G00277 [chloroplast] + 0.00847227 prot_G00279 [chloroplast] + 0.0043989 prot_G00287 [chloroplast] + 0.00585607 prot_G00307 [chloroplast] + 0.00411388 prot_G00566 [chloroplast] + 0.00354605 prot_G00567 [chloroplast] + 0.00334461 prot_G00915 [chloroplast] + 0.00747528 prot_G01159 [chloroplast] + 0.0106272 prot_G01304 [chloroplast] + 0.0170967 prot_G01589 [chloroplast] + 0.00340117 prot_G01624 [chloroplast] + 0.00884852 prot_G01678 [chloroplast] + 0.0118793 prot_G01703 [chloroplast] + 0.0266649 prot_G01705 [chloroplast] + 0.00342562 prot_P56779 [chloroplast] + 0.00150243 prot_P56781 [chloroplast] + 0.0025454 prot_P56782 [chloroplast] + 0.00239724 prot_P56790 [chloroplast] + 0.00163125 prot_P60129 [chloroplast] + 0.00139477 prot_P61839 [chloroplast] + 0.00161446 prot_P62095 [chloroplast] + 0.00152104 prot_P62100 [chloroplast] + 0.00138054 prot_P62109 [chloroplast] + 0.00172321 prot_P62113 [chloroplast] -> O2, oxygen [chloroplast] + 4 H+, proton [thylakoidLumen] + 2 Plastoquinol-9 [chloroplast]
   Genes: ATTaz_0_CG10110 and ATTaz_0_CG10250 and ATTaz_0_CG10360 and ATTaz_0_CG10570 and ATTaz_0_CG10700 and ATTaz_0_1G15460 and ATTaz_0_1G42060 and ATTaz_0_1G59500 and ATTaz_0_1G70150 and ATTaz_0_2G13910 and ATTaz_0_2G29660 and ATTaz_0_3G30370 and ATTaz_0_4G14310 and ATTaz_0_5G64940 and AtCg00070 and AtCg00080 and AtCg00220 and AtCg00300 and AtCg00550 and AtCg00560 and AtCg00570 and AtCg00580 and AtCg00690 and AtCg00700

1121. photosystem II, EC 1.10.3.9
   2 H2O, water [chloroplast] + 4 H+, proton [chloroplast] + 4 Photon [chloroplast] + 2 Plastoquinone-9 [chloroplast] + 0.00847227 prot_G00279 [chloroplast] + 0.0043989 prot_G00287 [chloroplast] + 0.00585607 prot_G00307 [chloroplast] + 0.00411388 prot_G00566 [chloroplast] + 0.00354605 prot_G00567 [chloroplast] + 0.00863284 prot_G00585 [chloroplast] + 0.00334461 prot_G00915 [chloroplast] + 0.00721216 prot_G01119 [chloroplast] + 0.0106272 prot_G01304 [chloroplast] + 0.0170967 prot_G01604 [chloroplast] + 0.00340117 prot_G01683 [chloroplast] + 0.0118793 prot_G01703 [chloroplast] + 0.0266649 prot_G01705 [chloroplast] + 0.0114665 prot_G01724 [chloroplast] + 0.00342562 prot_P56779 [chloroplast] + 0.00150243 prot_P56781 [chloroplast] + 0.0025454 prot_P56782 [chloroplast] + 0.00239724 prot_P56790 [chloroplast] + 0.00163125 prot_P60129 [chloroplast] + 0.00139477 prot_P61839 [chloroplast] + 0.00161446 prot_P62095 [chloroplast] + 0.00152104 prot_P62100 [chloroplast] + 0.00138054 prot_P62109 [chloroplast] + 0.00172321 prot_P62113 [chloroplast] -> O2, oxygen [chloroplast] + 4 H+, proton [thylakoidLumen] + 2 Plastoquinol-9 [chloroplast]
   Genes: ATTaz_0_CG10110 and ATTaz_0_CG10310 and ATTaz_0_CG10360 and ATTaz_0_CG10850 and ATTaz_0_CG11000 and ATTaz_0_1G42060 and ATTaz_0_1G59500 and ATTaz_0_1G70150 and ATTaz_0_2G13910 and ATTaz_0_2G29660 and ATTaz_0_2G29860 and ATTaz_0_3G30370 and ATTaz_0_4G28460 and ATTaz_0_5G64940 and AtCg00070 and AtCg00080 and AtCg00220 and AtCg00300 and AtCg00550 and AtCg00560 and AtCg00570 and AtCg00580 and AtCg00690 and AtCg00700

1122. photosystem II, EC 1.10.3.9
   2 H2O, water [chloroplast] + 4 H+, proton [chloroplast] + 4 Photon [chloroplast] + 2 Plastoquinone-9 [chloroplast] + 0.00851752 prot_G00277 [chloroplast] + 0.00847227 prot_G00279 [chloroplast] + 0.0043989 prot_G00287 [chloroplast] + 0.00585607 prot_G00307 [chloroplast] + 0.00411388 prot_G00566 [chloroplast] + 0.00354605 prot_G00567 [chloroplast] + 0.00334461 prot_G00915 [chloroplast] + 0.00747528 prot_G01159 [chloroplast] + 0.0106272 prot_G01304 [chloroplast] + 0.0170967 prot_G01597 [chloroplast] + 0.00340117 prot_G01626 [chloroplast] + 0.00884852 prot_G01678 [chloroplast] + 0.0118793 prot_G01703 [chloroplast] + 0.0266649 prot_G01705 [chloroplast] + 0.00342562 prot_P56779 [chloroplast] + 0.00150243 prot_P56781 [chloroplast] + 0.0025454 prot_P56782 [chloroplast] + 0.00239724 prot_P56790 [chloroplast] + 0.00163125 prot_P60129 [chloroplast] + 0.00139477 prot_P61839 [chloroplast] + 0.00161446 prot_P62095 [chloroplast] + 0.00152104 prot_P62100 [chloroplast] + 0.00138054 prot_P62109 [chloroplast] + 0.00172321 prot_P62113 [chloroplast] -> O2, oxygen [chloroplast] + 4 H+, proton [thylakoidLumen] + 2 Plastoquinol-9 [chloroplast]
   Genes: ATTaz_0_CG10110 and ATTaz_0_CG10250 and ATTaz_0_CG10360 and ATTaz_0_CG10560 and ATTaz_0_CG10710 and ATTaz_0_1G15460 and ATTaz_0_1G42060 and ATTaz_0_1G59500 and ATTaz_0_1G70150 and ATTaz_0_2G13910 and ATTaz_0_2G29660 and ATTaz_0_3G30370 and ATTaz_0_4G14310 and ATTaz_0_5G64940 and AtCg00070 and AtCg00080 and AtCg00220 and AtCg00300 and AtCg00550 and AtCg00560 and AtCg00570 and AtCg00580 and AtCg00690 and AtCg00700

1123. photosystem II, EC 1.10.3.9
   2 H2O, water [chloroplast] + 4 H+, proton [chloroplast] + 4 Photon [chloroplast] + 2 Plastoquinone-9 [chloroplast] + 0.00851752 prot_G00277 [chloroplast] + 0.00847227 prot_G00279 [chloroplast] + 0.0043989 prot_G00287 [chloroplast] + 0.00585607 prot_G00307 [chloroplast] + 0.00411388 prot_G00566 [chloroplast] + 0.00354605 prot_G00567 [chloroplast] + 0.00334461 prot_G00915 [chloroplast] + 0.00747528 prot_G01159 [chloroplast] + 0.0106272 prot_G01304 [chloroplast] + 0.0170967 prot_G01589 [chloroplast] + 0.00340117 prot_G01624 [chloroplast] + 0.0118793 prot_G01641 [chloroplast] + 0.0266649 prot_G01705 [chloroplast] + 0.0114665 prot_G01724 [chloroplast] + 0.00342562 prot_P56779 [chloroplast] + 0.00150243 prot_P56781 [chloroplast] + 0.0025454 prot_P56782 [chloroplast] + 0.00239724 prot_P56790 [chloroplast] + 0.00163125 prot_P60129 [chloroplast] + 0.00139477 prot_P61839 [chloroplast] + 0.00161446 prot_P62095 [chloroplast] + 0.00152104 prot_P62100 [chloroplast] + 0.00138054 prot_P62109 [chloroplast] + 0.00172321 prot_P62113 [chloroplast] -> O2, oxygen [chloroplast] + 4 H+, proton [thylakoidLumen] + 2 Plastoquinol-9 [chloroplast]
   Genes: ATTaz_0_CG10050 and ATTaz_0_CG10310 and ATTaz_0_CG10360 and ATTaz_0_CG10570 and ATTaz_0_CG10700 and ATTaz_0_1G15460 and ATTaz_0_1G42060 and ATTaz_0_1G59500 and ATTaz_0_1G70150 and ATTaz_0_2G13910 and ATTaz_0_2G29660 and ATTaz_0_3G30370 and ATTaz_0_4G14310 and ATTaz_0_5G64940 and AtCg00070 and AtCg00080 and AtCg00220 and AtCg00300 and AtCg00550 and AtCg00560 and AtCg00570 and AtCg00580 and AtCg00690 and AtCg00700

1124. photosystem II, EC 1.10.3.9
   2 H2O, water [chloroplast] + 4 H+, proton [chloroplast] + 4 Photon [chloroplast] + 2 Plastoquinone-9 [chloroplast] + 0.00851752 prot_G00277 [chloroplast] + 0.00847227 prot_G00279 [chloroplast] + 0.0043989 prot_G00287 [chloroplast] + 0.00585607 prot_G00307 [chloroplast] + 0.00411388 prot_G00566 [chloroplast] + 0.00354605 prot_G00567 [chloroplast] + 0.00334461 prot_G00915 [chloroplast] + 0.00747528 prot_G01159 [chloroplast] + 0.0106272 prot_G01304 [chloroplast] + 0.0170967 prot_G01597 [chloroplast] + 0.00340117 prot_G01626 [chloroplast] + 0.0118793 prot_G01641 [chloroplast] + 0.0266649 prot_G01705 [chloroplast] + 0.0114665 prot_G01724 [chloroplast] + 0.00342562 prot_P56779 [chloroplast] + 0.00150243 prot_P56781 [chloroplast] + 0.0025454 prot_P56782 [chloroplast] + 0.00239724 prot_P56790 [chloroplast] + 0.00163125 prot_P60129 [chloroplast] + 0.00139477 prot_P61839 [chloroplast] + 0.00161446 prot_P62095 [chloroplast] + 0.00152104 prot_P62100 [chloroplast] + 0.00138054 prot_P62109 [chloroplast] + 0.00172321 prot_P62113 [chloroplast] -> O2, oxygen [chloroplast] + 4 H+, proton [thylakoidLumen] + 2 Plastoquinol-9 [chloroplast]
   Genes: ATTaz_0_CG10050 and ATTaz_0_CG10310 and ATTaz_0_CG10360 and ATTaz_0_CG10560 and ATTaz_0_CG10710 and ATTaz_0_1G15460 and ATTaz_0_1G42060 and ATTaz_0_1G59500 and ATTaz_0_1G70150 and ATTaz_0_2G13910 and ATTaz_0_2G29660 and ATTaz_0_3G30370 and ATTaz_0_4G14310 and ATTaz_0_5G64940 and AtCg00070 and AtCg00080 and AtCg00220 and AtCg00300 and AtCg00550 and AtCg00560 and AtCg00570 and AtCg00580 and AtCg00690 and AtCg00700

1125. photosystem II, EC 1.10.3.9
   2 H2O, water [chloroplast] + 4 H+, proton [chloroplast] + 4 Photon [chloroplast] + 2 Plastoquinone-9 [chloroplast] + 0.00851752 prot_G00277 [chloroplast] + 0.00847227 prot_G00279 [chloroplast] + 0.0043989 prot_G00287 [chloroplast] + 0.00585607 prot_G00307 [chloroplast] + 0.00411388 prot_G00566 [chloroplast] + 0.00354605 prot_G00567 [chloroplast] + 0.00334461 prot_G00915 [chloroplast] + 0.00747528 prot_G01159 [chloroplast] + 0.0106272 prot_G01304 [chloroplast] + 0.0170967 prot_G01597 [chloroplast] + 0.00340117 prot_G01624 [chloroplast] + 0.011025 prot_G01648 [chloroplast] + 0.00884852 prot_G01678 [chloroplast] + 0.0266649 prot_G01705 [chloroplast] + 0.00342562 prot_P56779 [chloroplast] + 0.00150243 prot_P56781 [chloroplast] + 0.0025454 prot_P56782 [chloroplast] + 0.00239724 prot_P56790 [chloroplast] + 0.00163125 prot_P60129 [chloroplast] + 0.00139477 prot_P61839 [chloroplast] + 0.00161446 prot_P62095 [chloroplast] + 0.00152104 prot_P62100 [chloroplast] + 0.00138054 prot_P62109 [chloroplast] + 0.00172321 prot_P62113 [chloroplast] -> O2, oxygen [chloroplast] + 4 H+, proton [thylakoidLumen] + 2 Plastoquinol-9 [chloroplast]
   Genes: ATTaz_0_CG10190 and ATTaz_0_CG10250 and ATTaz_0_CG10360 and ATTaz_0_CG10560 and ATTaz_0_CG10570 and ATTaz_0_1G15460 and ATTaz_0_1G42060 and ATTaz_0_1G59500 and ATTaz_0_1G70150 and ATTaz_0_2G13910 and ATTaz_0_2G29660 and ATTaz_0_3G30370 and ATTaz_0_4G14310 and ATTaz_0_5G64940 and AtCg00070 and AtCg00080 and AtCg00220 and AtCg00300 and AtCg00550 and AtCg00560 and AtCg00570 and AtCg00580 and AtCg00690 and AtCg00700

1126. photosystem II, EC 1.10.3.9
   2 H2O, water [chloroplast] + 4 H+, proton [chloroplast] + 4 Photon [chloroplast] + 2 Plastoquinone-9 [chloroplast] + 0.00851752 prot_G00277 [chloroplast] + 0.00847227 prot_G00279 [chloroplast] + 0.0043989 prot_G00287 [chloroplast] + 0.00585607 prot_G00307 [chloroplast] + 0.00411388 prot_G00566 [chloroplast] + 0.00354605 prot_G00567 [chloroplast] + 0.00334461 prot_G00915 [chloroplast] + 0.00747528 prot_G01159 [chloroplast] + 0.0106272 prot_G01304 [chloroplast] + 0.0170967 prot_G01589 [chloroplast] + 0.00340117 prot_G01624 [chloroplast] + 0.0118793 prot_G01641 [chloroplast] + 0.00884852 prot_G01678 [chloroplast] + 0.0266649 prot_G01705 [chloroplast] + 0.00342562 prot_P56779 [chloroplast] + 0.00150243 prot_P56781 [chloroplast] + 0.0025454 prot_P56782 [chloroplast] + 0.00239724 prot_P56790 [chloroplast] + 0.00163125 prot_P60129 [chloroplast] + 0.00139477 prot_P61839 [chloroplast] + 0.00161446 prot_P62095 [chloroplast] + 0.00152104 prot_P62100 [chloroplast] + 0.00138054 prot_P62109 [chloroplast] + 0.00172321 prot_P62113 [chloroplast] -> O2, oxygen [chloroplast] + 4 H+, proton [thylakoidLumen] + 2 Plastoquinol-9 [chloroplast]
   Genes: ATTaz_0_CG10050 and ATTaz_0_CG10250 and ATTaz_0_CG10360 and ATTaz_0_CG10570 and ATTaz_0_CG10700 and ATTaz_0_1G15460 and ATTaz_0_1G42060 and ATTaz_0_1G59500 and ATTaz_0_1G70150 and ATTaz_0_2G13910 and ATTaz_0_2G29660 and ATTaz_0_3G30370 and ATTaz_0_4G14310 and ATTaz_0_5G64940 and AtCg00070 and AtCg00080 and AtCg00220 and AtCg00300 and AtCg00550 and AtCg00560 and AtCg00570 and AtCg00580 and AtCg00690 and AtCg00700

1127. photosystem II, EC 1.10.3.9
   2 H2O, water [chloroplast] + 4 H+, proton [chloroplast] + 4 Photon [chloroplast] + 2 Plastoquinone-9 [chloroplast] + 0.00851752 prot_G00277 [chloroplast] + 0.00847227 prot_G00279 [chloroplast] + 0.0043989 prot_G00287 [chloroplast] + 0.00585607 prot_G00307 [chloroplast] + 0.00411388 prot_G00566 [chloroplast] + 0.00354605 prot_G00567 [chloroplast] + 0.00334461 prot_G00915 [chloroplast] + 0.00747528 prot_G01159 [chloroplast] + 0.0106272 prot_G01304 [chloroplast] + 0.0170967 prot_G01597 [chloroplast] + 0.00340117 prot_G01626 [chloroplast] + 0.0118793 prot_G01641 [chloroplast] + 0.00884852 prot_G01678 [chloroplast] + 0.0266649 prot_G01705 [chloroplast] + 0.00342562 prot_P56779 [chloroplast] + 0.00150243 prot_P56781 [chloroplast] + 0.0025454 prot_P56782 [chloroplast] + 0.00239724 prot_P56790 [chloroplast] + 0.00163125 prot_P60129 [chloroplast] + 0.00139477 prot_P61839 [chloroplast] + 0.00161446 prot_P62095 [chloroplast] + 0.00152104 prot_P62100 [chloroplast] + 0.00138054 prot_P62109 [chloroplast] + 0.00172321 prot_P62113 [chloroplast] -> O2, oxygen [chloroplast] + 4 H+, proton [thylakoidLumen] + 2 Plastoquinol-9 [chloroplast]
   Genes: ATTaz_0_CG10050 and ATTaz_0_CG10250 and ATTaz_0_CG10360 and ATTaz_0_CG10560 and ATTaz_0_CG10710 and ATTaz_0_1G15460 and ATTaz_0_1G42060 and ATTaz_0_1G59500 and ATTaz_0_1G70150 and ATTaz_0_2G13910 and ATTaz_0_2G29660 and ATTaz_0_3G30370 and ATTaz_0_4G14310 and ATTaz_0_5G64940 and AtCg00070 and AtCg00080 and AtCg00220 and AtCg00300 and AtCg00550 and AtCg00560 and AtCg00570 and AtCg00580 and AtCg00690 and AtCg00700

1128. photosystem II, EC 1.10.3.9
   2 H2O, water [chloroplast] + 4 H+, proton [chloroplast] + 4 Photon [chloroplast] + 2 Plastoquinone-9 [chloroplast] + 0.00851752 prot_G00277 [chloroplast] + 0.00847227 prot_G00279 [chloroplast] + 0.0043989 prot_G00287 [chloroplast] + 0.00585607 prot_G00307 [chloroplast] + 0.00411388 prot_G00566 [chloroplast] + 0.00354605 prot_G00567 [chloroplast] + 0.00334461 prot_G00915 [chloroplast] + 0.00747528 prot_G01159 [chloroplast] + 0.0106272 prot_G01304 [chloroplast] + 0.0170967 prot_G01597 [chloroplast] + 0.00340117 prot_G01624 [chloroplast] + 0.0118793 prot_G01703 [chloroplast] + 0.0266649 prot_G01705 [chloroplast] + 0.0114665 prot_G01724 [chloroplast] + 0.00342562 prot_P56779 [chloroplast] + 0.00150243 prot_P56781 [chloroplast] + 0.0025454 prot_P56782 [chloroplast] + 0.00239724 prot_P56790 [chloroplast] + 0.00163125 prot_P60129 [chloroplast] + 0.00139477 prot_P61839 [chloroplast] + 0.00161446 prot_P62095 [chloroplast] + 0.00152104 prot_P62100 [chloroplast] + 0.00138054 prot_P62109 [chloroplast] + 0.00172321 prot_P62113 [chloroplast] -> O2, oxygen [chloroplast] + 4 H+, proton [thylakoidLumen] + 2 Plastoquinol-9 [chloroplast]
   Genes: ATTaz_0_CG10110 and ATTaz_0_CG10310 and ATTaz_0_CG10360 and ATTaz_0_CG10560 and ATTaz_0_CG10570 and ATTaz_0_1G15460 and ATTaz_0_1G42060 and ATTaz_0_1G59500 and ATTaz_0_1G70150 and ATTaz_0_2G13910 and ATTaz_0_2G29660 and ATTaz_0_3G30370 and ATTaz_0_4G14310 and ATTaz_0_5G64940 and AtCg00070 and AtCg00080 and AtCg00220 and AtCg00300 and AtCg00550 and AtCg00560 and AtCg00570 and AtCg00580 and AtCg00690 and AtCg00700

1129. photosystem II, EC 1.10.3.9
   2 H2O, water [chloroplast] + 4 H+, proton [chloroplast] + 4 Photon [chloroplast] + 2 Plastoquinone-9 [chloroplast] + 0.00851752 prot_G00277 [chloroplast] + 0.00847227 prot_G00279 [chloroplast] + 0.0043989 prot_G00287 [chloroplast] + 0.00585607 prot_G00307 [chloroplast] + 0.00411388 prot_G00566 [chloroplast] + 0.00354605 prot_G00567 [chloroplast] + 0.00334461 prot_G00915 [chloroplast] + 0.00747528 prot_G01159 [chloroplast] + 0.0106272 prot_G01304 [chloroplast] + 0.0170967 prot_G01597 [chloroplast] + 0.00340117 prot_G01624 [chloroplast] + 0.00884852 prot_G01678 [chloroplast] + 0.0118793 prot_G01703 [chloroplast] + 0.0266649 prot_G01705 [chloroplast] + 0.00342562 prot_P56779 [chloroplast] + 0.00150243 prot_P56781 [chloroplast] + 0.0025454 prot_P56782 [chloroplast] + 0.00239724 prot_P56790 [chloroplast] + 0.00163125 prot_P60129 [chloroplast] + 0.00139477 prot_P61839 [chloroplast] + 0.00161446 prot_P62095 [chloroplast] + 0.00152104 prot_P62100 [chloroplast] + 0.00138054 prot_P62109 [chloroplast] + 0.00172321 prot_P62113 [chloroplast] -> O2, oxygen [chloroplast] + 4 H+, proton [thylakoidLumen] + 2 Plastoquinol-9 [chloroplast]
   Genes: ATTaz_0_CG10110 and ATTaz_0_CG10250 and ATTaz_0_CG10360 and ATTaz_0_CG10560 and ATTaz_0_CG10570 and ATTaz_0_1G15460 and ATTaz_0_1G42060 and ATTaz_0_1G59500 and ATTaz_0_1G70150 and ATTaz_0_2G13910 and ATTaz_0_2G29660 and ATTaz_0_3G30370 and ATTaz_0_4G14310 and ATTaz_0_5G64940 and AtCg00070 and AtCg00080 and AtCg00220 and AtCg00300 and AtCg00550 and AtCg00560 and AtCg00570 and AtCg00580 and AtCg00690 and AtCg00700

1130. photosystem II, EC 1.10.3.9
   2 H2O, water [chloroplast] + 4 H+, proton [chloroplast] + 4 Photon [chloroplast] + 2 Plastoquinone-9 [chloroplast] + 0.00851752 prot_G00277 [chloroplast] + 0.00847227 prot_G00279 [chloroplast] + 0.0043989 prot_G00287 [chloroplast] + 0.00585607 prot_G00307 [chloroplast] + 0.00411388 prot_G00566 [chloroplast] + 0.00354605 prot_G00567 [chloroplast] + 0.00334461 prot_G00915 [chloroplast] + 0.00747528 prot_G01159 [chloroplast] + 0.0106272 prot_G01304 [chloroplast] + 0.0170967 prot_G01597 [chloroplast] + 0.00340117 prot_G01624 [chloroplast] + 0.0118793 prot_G01641 [chloroplast] + 0.0266649 prot_G01705 [chloroplast] + 0.0114665 prot_G01724 [chloroplast] + 0.00342562 prot_P56779 [chloroplast] + 0.00150243 prot_P56781 [chloroplast] + 0.0025454 prot_P56782 [chloroplast] + 0.00239724 prot_P56790 [chloroplast] + 0.00163125 prot_P60129 [chloroplast] + 0.00139477 prot_P61839 [chloroplast] + 0.00161446 prot_P62095 [chloroplast] + 0.00152104 prot_P62100 [chloroplast] + 0.00138054 prot_P62109 [chloroplast] + 0.00172321 prot_P62113 [chloroplast] -> O2, oxygen [chloroplast] + 4 H+, proton [thylakoidLumen] + 2 Plastoquinol-9 [chloroplast]
   Genes: ATTaz_0_CG10050 and ATTaz_0_CG10310 and ATTaz_0_CG10360 and ATTaz_0_CG10560 and ATTaz_0_CG10570 and ATTaz_0_1G15460 and ATTaz_0_1G42060 and ATTaz_0_1G59500 and ATTaz_0_1G70150 and ATTaz_0_2G13910 and ATTaz_0_2G29660 and ATTaz_0_3G30370 and ATTaz_0_4G14310 and ATTaz_0_5G64940 and AtCg00070 and AtCg00080 and AtCg00220 and AtCg00300 and AtCg00550 and AtCg00560 and AtCg00570 and AtCg00580 and AtCg00690 and AtCg00700

1131. photosystem II, EC 1.10.3.9
   2 H2O, water [chloroplast] + 4 H+, proton [chloroplast] + 4 Photon [chloroplast] + 2 Plastoquinone-9 [chloroplast] + 0.00851752 prot_G00277 [chloroplast] + 0.00847227 prot_G00279 [chloroplast] + 0.0043989 prot_G00287 [chloroplast] + 0.00585607 prot_G00307 [chloroplast] + 0.00411388 prot_G00566 [chloroplast] + 0.00354605 prot_G00567 [chloroplast] + 0.00334461 prot_G00915 [chloroplast] + 0.00747528 prot_G01159 [chloroplast] + 0.0106272 prot_G01304 [chloroplast] + 0.0170967 prot_G01597 [chloroplast] + 0.00340117 prot_G01624 [chloroplast] + 0.0118793 prot_G01641 [chloroplast] + 0.00884852 prot_G01678 [chloroplast] + 0.0266649 prot_G01705 [chloroplast] + 0.00342562 prot_P56779 [chloroplast] + 0.00150243 prot_P56781 [chloroplast] + 0.0025454 prot_P56782 [chloroplast] + 0.00239724 prot_P56790 [chloroplast] + 0.00163125 prot_P60129 [chloroplast] + 0.00139477 prot_P61839 [chloroplast] + 0.00161446 prot_P62095 [chloroplast] + 0.00152104 prot_P62100 [chloroplast] + 0.00138054 prot_P62109 [chloroplast] + 0.00172321 prot_P62113 [chloroplast] -> O2, oxygen [chloroplast] + 4 H+, proton [thylakoidLumen] + 2 Plastoquinol-9 [chloroplast]
   Genes: ATTaz_0_CG10050 and ATTaz_0_CG10250 and ATTaz_0_CG10360 and ATTaz_0_CG10560 and ATTaz_0_CG10570 and ATTaz_0_1G15460 and ATTaz_0_1G42060 and ATTaz_0_1G59500 and ATTaz_0_1G70150 and ATTaz_0_2G13910 and ATTaz_0_2G29660 and ATTaz_0_3G30370 and ATTaz_0_4G14310 and ATTaz_0_5G64940 and AtCg00070 and AtCg00080 and AtCg00220 and AtCg00300 and AtCg00550 and AtCg00560 and AtCg00570 and AtCg00580 and AtCg00690 and AtCg00700

1132. photosystem II, EC 1.10.3.9
   2 H2O, water [chloroplast] + 4 H+, proton [chloroplast] + 4 Photon [chloroplast] + 2 Plastoquinone-9 [chloroplast] + 0.00847227 prot_G00279 [chloroplast] + 0.0043989 prot_G00287 [chloroplast] + 0.00585607 prot_G00307 [chloroplast] + 0.00411388 prot_G00566 [chloroplast] + 0.00354605 prot_G00567 [chloroplast] + 0.00863284 prot_G00585 [chloroplast] + 0.00334461 prot_G00915 [chloroplast] + 0.00721216 prot_G01119 [chloroplast] + 0.0106272 prot_G01304 [chloroplast] + 0.00340117 prot_G01583 [chloroplast] + 0.0170967 prot_G01604 [chloroplast] + 0.0118793 prot_G01641 [chloroplast] + 0.00884852 prot_G01678 [chloroplast] + 0.0266649 prot_G01705 [chloroplast] + 0.00342562 prot_P56779 [chloroplast] + 0.00150243 prot_P56781 [chloroplast] + 0.0025454 prot_P56782 [chloroplast] + 0.00239724 prot_P56790 [chloroplast] + 0.00163125 prot_P60129 [chloroplast] + 0.00139477 prot_P61839 [chloroplast] + 0.00161446 prot_P62095 [chloroplast] + 0.00152104 prot_P62100 [chloroplast] + 0.00138054 prot_P62109 [chloroplast] + 0.00172321 prot_P62113 [chloroplast] -> O2, oxygen [chloroplast] + 4 H+, proton [thylakoidLumen] + 2 Plastoquinol-9 [chloroplast]
   Genes: ATTaz_0_CG10050 and ATTaz_0_CG10250 and ATTaz_0_CG10360 and ATTaz_0_CG10850 and ATTaz_0_CG11080 and ATTaz_0_1G42060 and ATTaz_0_1G59500 and ATTaz_0_1G70150 and ATTaz_0_2G13910 and ATTaz_0_2G29660 and ATTaz_0_2G29860 and ATTaz_0_3G30370 and ATTaz_0_4G28460 and ATTaz_0_5G64940 and AtCg00070 and AtCg00080 and AtCg00220 and AtCg00300 and AtCg00550 and AtCg00560 and AtCg00570 and AtCg00580 and AtCg00690 and AtCg00700